One subsystem of ecModel (SysBioChalmers/EnzymeConstrained_humanModels), a genome-scale metabolic model of Homo sapiens: 40 reactions and 8 genes.
The model file names no subsystems; reactions are grouped by the subsystem or pathway that their identifiers have in BiGG, VMH, KEGG or MetaCyc, so a group may be only a fragment of its pathway.

1. (arm)
   hexacosenoyl-CoA + O2 -> pmet_HMR_3326  (peroxisome)
   Genes: ACOX3 or ACOX1

2. (No1)
   H2O [peroxisome] + trans,cis-2,17-hexacosadienoyl-CoA [peroxisome] + 1.52877e-07 prot_Q08426 [extracellular] -> 3(S)-hydroxy-hexacosenoyl-CoA [peroxisome]
   Genes: EHHADH

3. (arm)
   3(S)-hydroxy-hexacosenoyl-CoA + NAD+ -> pmet_HMR_3328  (peroxisome)
   Genes: EHHADH or HSD17B4

4. (arm)
   3-oxo-hexacosenoyl-CoA + CoA -> pmet_HMR_3329  (peroxisome)
   Genes: ACAA1 or MYO5B

5. (arm)
   (15Z)-tetracosenoyl-CoA + O2 -> pmet_HMR_3330  (peroxisome)
   Genes: ACOX3 or ACOX1

6. (No1)
   H2O [peroxisome] + trans,cis-2,15-tetracosadienoyl-CoA [peroxisome] + 1.52877e-07 prot_Q08426 [extracellular] -> 3(S)-hydroxy-cis-15-tetracosaenoyl-CoA [peroxisome]
   Genes: EHHADH

7. (arm)
   3(S)-hydroxy-cis-15-tetracosaenoyl-CoA + NAD+ -> pmet_HMR_3332  (peroxisome)
   Genes: EHHADH or HSD17B4

8. (arm)
   3-oxo-cis-15-tetracosaenoyl-CoA + CoA -> pmet_HMR_3333  (peroxisome)
   Genes: ACAA1 or MYO5B

9. (arm)
   (13Z)-docosenoyl-CoA + O2 -> pmet_HMR_3334  (peroxisome)
   Genes: ACOX3 or ACOX1

10. (No1)
   H2O [peroxisome] + trans,cis-2,13-docosadienoyl-CoA [peroxisome] + 1.52877e-07 prot_Q08426 [extracellular] -> 3(S)-hydroxy-13-cis-docosenoyl-CoA [peroxisome]
   Genes: EHHADH

11. (arm)
   3(S)-hydroxy-13-cis-docosenoyl-CoA + NAD+ -> pmet_HMR_3336  (peroxisome)
   Genes: EHHADH or HSD17B4

12. (arm)
   3-oxo-13cis-docosenoyl-CoA + CoA -> pmet_HMR_3337  (peroxisome)
   Genes: ACAA1 or MYO5B

13. (arm)
   (11Z)-eicosenoyl-CoA + O2 -> pmet_HMR_3338  (peroxisome)
   Genes: ACOX3 or ACOX1

14. (No1)
   H2O [peroxisome] + trans,cis-2,11-eicosadienoyl-CoA [peroxisome] + 1.52877e-07 prot_Q08426 [extracellular] -> 3(S)-hydroxy-11-cis-eicosenoyl-CoA [peroxisome]
   Genes: EHHADH

15. (arm)
   3(S)-hydroxy-11-cis-eicosenoyl-CoA + NAD+ -> pmet_HMR_3340  (peroxisome)
   Genes: EHHADH or HSD17B4

16. (arm)
   3-oxo-11-cis-eicosenoyl-CoA + CoA -> pmet_HMR_3341  (peroxisome)
   Genes: ACAA1 or MYO5B

17. (arm)
   O2 + oleoyl-CoA -> pmet_HMR_3342  (peroxisome)
   Genes: ACOX3 or ACOX1

18. (No1)
   H2O [peroxisome] + trans,cis-octadeca-2,9-dienoyl-CoA [peroxisome] + 1.52877e-07 prot_Q08426 [extracellular] -> (S)-3-hydroxyoleyleoyl-CoA [peroxisome]
   Genes: EHHADH

19. (arm)
   (S)-3-hydroxyoleyleoyl-CoA + NAD+ -> pmet_HMR_3344  (peroxisome)
   Genes: EHHADH or HSD17B4

20. (arm)
   3-oxooleoyl-CoA + CoA -> pmet_HMR_3345  (peroxisome)
   Genes: ACAA1 or MYO5B

21. (arm)
   7-hexadecenoyl-CoA + O2 -> pmet_HMR_3346  (peroxisome)
   Genes: ACOX3 or ACOX1

22. (No1)
   H2O [peroxisome] + trans,cis-hexadeca-2,7-dienoyl-CoA [peroxisome] + 1.52877e-07 prot_Q08426 [extracellular] -> (S)-3-hydroxy-7-hexadecenoyl-CoA [peroxisome]
   Genes: EHHADH

23. (arm)
   (S)-3-hydroxy-7-hexadecenoyl-CoA + NAD+ -> pmet_HMR_3348  (peroxisome)
   Genes: EHHADH or HSD17B4

24. (arm)
   3-oxo-7-hexadecenoyl-CoA + CoA -> pmet_HMR_3349  (peroxisome)
   Genes: ACAA1 or MYO5B

25. (arm)
   5-tetradecenoyl-CoA + O2 -> pmet_HMR_3350  (peroxisome)
   Genes: ACOX3 or ACOX1

26. (No1)
   H2O [peroxisome] + trans,cis-myristo-2,5-dienoyl-CoA [peroxisome] + 1.52877e-07 prot_Q08426 [extracellular] -> cis-(3S)-hydroxytetradec-5-enoyl-CoA [peroxisome]
   Genes: EHHADH

27. (arm)
   cis-(3S)-hydroxytetradec-5-enoyl-CoA + NAD+ -> pmet_HMR_3352  (peroxisome)
   Genes: EHHADH or HSD17B4

28. (arm)
   3-oxomyrist-5-enoyl-CoA + CoA -> pmet_HMR_3353  (peroxisome)
   Genes: ACAA1 or MYO5B

29. (arm)
   (2E)-dodecenoyl-CoA -> pmet_HMR_3355  (peroxisome)
   Genes: EHHADH or ECI1 or ECI2

30. (arm)
   O2 + palmitoleoyl-CoA -> pmet_HMR_3364  (peroxisome)
   Genes: ACOX3 or ACOX1

31. (No1)
   H2O [peroxisome] + trans,cis-hexadeca-2,9-dienoyl-CoA [peroxisome] + 1.52877e-07 prot_Q08426 [extracellular] -> (S)-3-hydroxypalmitoleoyl-CoA [peroxisome]
   Genes: EHHADH

32. (arm)
   (S)-3-hydroxypalmitoleoyl-CoA + NAD+ -> pmet_HMR_3367  (peroxisome)
   Genes: EHHADH or HSD17B4

33. (arm)
   3-oxopalmitoleoyl-CoA + CoA -> pmet_HMR_3368  (peroxisome)
   Genes: ACAA1 or MYO5B

34. (arm)
   (7Z)-tetradecenoyl-CoA + O2 -> pmet_HMR_3369  (peroxisome)
   Genes: ACOX3 or ACOX1

35. (No1)
   H2O [peroxisome] + trans,cis-myristo-2,7-dienoyl-CoA [peroxisome] + 1.52877e-07 prot_Q08426 [extracellular] -> cis-(3S)-hydroxytetradec-7-enoyl-CoA [peroxisome]
   Genes: EHHADH

36. (arm)
   cis-(3S)-hydroxytetradec-7-enoyl-CoA + NAD+ -> pmet_HMR_3372  (peroxisome)
   Genes: EHHADH or HSD17B4

37. (arm)
   3-oxomyrist-7-enoyl-CoA + CoA -> pmet_HMR_3373  (peroxisome)
   Genes: ACAA1 or MYO5B

38. (arm)
   (2E)-dodecenoyl-CoA -> pmet_HMR_3375  (peroxisome)
   Genes: EHHADH or ECI1 or ECI2

39. (reversible) (arm)
   (3Z)-dodecenoyl-CoA -> pmet_HMR_3355_REV  (peroxisome)
   Genes: EHHADH or ECI1 or ECI2

40. (reversible) (arm)
   (5Z)-dodecenoyl-CoA -> pmet_HMR_3375_REV  (peroxisome)
   Genes: EHHADH or ECI1 or ECI2

Genes: ACOX3, ACOX1, EHHADH, HSD17B4, ACAA1, MYO5B, ECI1, ECI2

Subsystem: Beta oxidation of unsaturated fatty acids (n-9) (peroxisomal)